One subsystem of blankName (saracardoso/Metabolic_Models), a genome-scale metabolic model of Homo sapiens: 21 reactions and 14 genes.

- (13Z)-docosenoyl-CoA + FAD → FADH2 + trans,cis-2,13-docosadienoyl-CoA in the mitochondria. MAR03218 (EC 1.3.8.7, 1.3.8.8, 1.3.8.9, 1.3.99.-), encoded by ACADVL or ACADL or ACADM or ACAD9.
- H2O + trans,cis-2,13-docosadienoyl-CoA → 3(S)-hydroxy-13-cis-docosenoyl-CoA in the mitochondria. MAR03219 (EC 4.2.1.17), encoded by HADHA and EHHADH and ECHS1.
- 3(S)-hydroxy-13-cis-docosenoyl-CoA + NAD+ → 3-oxo-13cis-docosenoyl-CoA + H+ + NADH in the mitochondria. MAR03220 (EC 1.1.1.35, 1.1.1.211), encoded by HSD17B10 and HADHA and HADH.
- 3-oxo-13cis-docosenoyl-CoA + CoA → (11Z)-eicosenoyl-CoA + acetyl-CoA in the mitochondria. MAR03221 (EC 2.3.1.16, 1.1.1.211), encoded by HADHA and HADHB and ACAA2.
- (11Z)-eicosenoyl-CoA + FAD → FADH2 + trans,cis-2,11-eicosadienoyl-CoA in the mitochondria. MAR03222 (EC 1.3.8.7, 1.3.8.8, 1.3.8.9, 1.3.99.-), encoded by ACADVL or ACADL or ACADM or ACAD9.
- H2O + trans,cis-2,11-eicosadienoyl-CoA → 3(S)-hydroxy-11-cis-eicosenoyl-CoA in the mitochondria. MAR03223 (EC 4.2.1.17), encoded by HADHA and EHHADH and ECHS1.
- 3(S)-hydroxy-11-cis-eicosenoyl-CoA + NAD+ → 3-oxo-11-cis-eicosenoyl-CoA + H+ + NADH in the mitochondria. MAR03224 (EC 1.1.1.35, 1.1.1.211), encoded by HSD17B10 and HADHA and HADH.
- 3-oxo-11-cis-eicosenoyl-CoA + CoA → acetyl-CoA + oleoyl-CoA in the mitochondria. MAR03225 (EC 2.3.1.16, 1.1.1.211), encoded by HADHA and HADHB and ACAA2.
- FAD + oleoyl-CoA → FADH2 + trans,cis-octadeca-2,9-dienoyl-CoA in the mitochondria. MAR03226 (EC 1.3.8.7, 1.3.8.8, 1.3.8.9, 1.3.99.-), encoded by ACADVL or ACADL or ACADM or ACAD9.
- H2O + trans,cis-octadeca-2,9-dienoyl-CoA → (S)-3-hydroxyoleyleoyl-CoA in the mitochondria. MAR03227 (EC 4.2.1.17), encoded by HADHA and EHHADH and ECHS1.
- (S)-3-hydroxyoleyleoyl-CoA + NAD+ → 3-oxooleoyl-CoA + H+ + NADH in the mitochondria. MAR03228 (EC 1.1.1.35, 1.1.1.211), encoded by HSD17B10 and HADHA and HADH.
- 3-oxooleoyl-CoA + CoA → 7-hexadecenoyl-CoA + acetyl-CoA in the mitochondria. MAR03229 (EC 2.3.1.16, 1.1.1.211), encoded by HADHA and HADHB and ACAA2.
- 7-hexadecenoyl-CoA + FAD → FADH2 + trans,cis-hexadeca-2,7-dienoyl-CoA in the mitochondria. MAR03230 (EC 1.3.8.7, 1.3.8.8, 1.3.8.9, 1.3.99.-), encoded by ACADVL or ACADL or ACADM or ACAD9. PMID 1047780, 8973539, 11135616.
- H2O + trans,cis-hexadeca-2,7-dienoyl-CoA → (S)-3-hydroxy-7-hexadecenoyl-CoA in the mitochondria. MAR03231 (EC 4.2.1.17), encoded by HADHA and EHHADH and ECHS1. PMID 9920399, 10407780, 9568246, 7923814.
- (S)-3-hydroxy-7-hexadecenoyl-CoA + NAD+ → 3-oxo-7-hexadecenoyl-CoA + H+ + NADH in the mitochondria. MAR03232 (EC 1.1.1.35, 1.1.1.211), encoded by HSD17B10 and HADHA and HADH. PMID 7923814, 8319713, 11427448, 9920399.
- 3-oxo-7-hexadecenoyl-CoA + CoA → 5-tetradecenoyl-CoA + acetyl-CoA in the mitochondria. MAR03233 (EC 2.3.1.16, 1.1.1.211), encoded by HADHA and HADHB and ACAA2. PMID 7923814, 9920399, 9568246.
- 5-tetradecenoyl-CoA + FAD → FADH2 + trans,cis-myristo-2,5-dienoyl-CoA in the mitochondria. MAR03234 (EC 1.3.8.7, 1.3.8.8, 1.3.8.9, 1.3.99.-), encoded by ACADVL or ACADL or ACADM or ACAD9. PMID 1047780, 8973539, 11135616.
- H2O + trans,cis-myristo-2,5-dienoyl-CoA → cis-(3S)-hydroxytetradec-5-enoyl-CoA in the mitochondria. MAR03235 (EC 4.2.1.17), encoded by HADHA and EHHADH and ECHS1. PMID 9568246, 7923814, 9920399, 10407780.
- cis-(3S)-hydroxytetradec-5-enoyl-CoA + NAD+ → 3-oxomyrist-5-enoyl-CoA + H+ + NADH in the mitochondria. MAR03236 (EC 1.1.1.35, 1.1.1.211), encoded by HSD17B10 and HADHA and HADH. PMID 8319713, 11427448, 9920399, 7923814.
- 3-oxomyrist-5-enoyl-CoA + CoA → (3Z)-dodecenoyl-CoA + acetyl-CoA in the mitochondria. MAR03237 (EC 2.3.1.16, 1.1.1.211), encoded by HADHA and HADHB and ACAA2. PMID 9920399, 9568246, 7923814.
- (2E)-dodecenoyl-CoA ⇌ (3Z)-dodecenoyl-CoA in the mitochondria. MAR03239 (EC 5.3.3.8, 5.3.3.-), encoded by ECH1 or ECI1 or ECI2. PMID 8486162.

Subsystem: Beta oxidation of unsaturated fatty acids (n-9) (mitochondrial)